Glycerophospholipid metabolism in Rubeoparvulum massiliense
Subsystem of 1631346.7 (emmamglass/ProbioticsAndWomensHealth), a genome-scale metabolic model of Rubeoparvulum massiliense. It holds 16 reactions and 16 genes.
The model file names no subsystems; reactions are grouped by the subsystem or pathway that their identifiers have in BiGG, VMH, KEGG or MetaCyc, so a group may be only a fragment of its pathway.
Gene identifiers with a prefix, such as lbl:LBL_1850, appear to be sequence matches in KEGG and can belong to other species.

1. Phsophatidyl-L-serine carboxy-lyase (rxn06090_c), EC 4.1.1.65
   ps_BS + H+ ⇌ Phosphatidylethanolamine + CO2  (cytosol)
   Genes: lbl:LBL_1850 or tjr:TherJR_1958 or lis:LIL_11488

2. L-2-Lysophosphatidylethanolamine aldehydohydrolase (rxn02450_c), EC 3.1.1.5
   L-1-Lysophosphatidylethanolamine + H2O ⇌ Carboxylic acid + H+ + Glycerophosphoethanolamine  (cytosol)
   Genes: aym:YM304_37040

3. 1-Acyl-sn-glycero-3-phosphoethanolamine aldehydohydrolase (rxn06375_c), EC 3.1.1.5
   L-2-Lysophosphatidylethanolamine + H2O ⇌ Carboxylic acid + H+ + Glycerophosphoethanolamine  (cytosol)
   Genes: aym:YM304_37040

4. 2-Lysophosphatidylcholine Acylhydrolase (rxn15666_c), EC 3.1.1.5
   2-Lysolecithin + H2O ⇌ Carboxylic acid + H+ + Glycerophosphocholine  (cytosol)
   Genes: aym:YM304_37040

5. Sn-Glycero-3-Phosphocholine Glycerophosphohydrolase (rxn33398_c), EC 3.1.4.2, 3.1.4.46
   Glycerophosphocholine + H2O → Choline + H+ + Glycerol-3-phosphate  (cytosol)
   Genes: bco:Bcell_0649

6. RXN-6841 (rxn28327_c), EC 1.1.5.3, 1.1.99.5
   FAD + Glycerol-3-phosphate ⇌ Glycerone-phosphate + FADH2  (cytosol)
   Genes: pow:IJ21_39700 or nur:ATY38_01610

7. 1.1.1.8-RXN (rxn37873_c), EC 1.1.1.94
   NAD + Glycerol-3-phosphate ⇌ NADH + H+ + Glycerone-phosphate  (cytosol)
   Genes: anx:ACH33_12460

8. Glycerol-3-Phosphate Dehydrogenase (Nad(P)+)-(Nadp) (rxn31786_c), EC 1.1.1.94
   NADP + Glycerol-3-phosphate ⇌ NADPH + H+ + Glycerone-phosphate  (cytosol)
   Genes: anx:ACH33_12460

9. Geranylgeranyl Diphosphate:Sn-Glyceryl Phosphate Geranylgeranyltransferase (rxn11998_c), EC 2.5.1.41
   Glycerol-3-phosphate + Geranylgeranyl diphosphate → sn-3-O-(Geranylgeranyl)glycerol 1-phosphate + PPi + H+  (cytosol)
   Genes: afu:AF_0403

10. CDPdiacylglycerol:sn-glycerol-3-phosphate 3-phosphatidyltransferase (rxn06045_c), EC 2.7.8.5
   Glycerol-3-phosphate + CDP-diacylglycerol ⇌ CMP + H+ + Phosphatidylglycerophosphate  (cytosol)
   Genes: paen:P40081_21505

11. Phosphatidylglycerophosphate phosphohydrolase (rxn06080_c), EC 3.1.3.27
   Phosphatidylglycerophosphate + H2O ⇌ Phosphate + Phosphatidylglycerol  (cytosol)
   Genes: bcl:ABC3193 or bpu:BPUM_2891

12. cardiolipin synthase (rxn07267_c), EC 2.7.8.-
   2 Phosphatidylglycerol ⇌ Glycerol + Cardiolipin  (cytosol)
   Genes: ntr:B0W44_17330 or xph:XppCFBP6546_13635

13. Cdp-Diacylglycerol:Phosphatidylglycerol 3-Phosphatidyltransferase (rxn06081_c), EC 2.7.8.-
   CDP-diacylglycerol + Phosphatidylglycerol ⇌ Cardiolipin + CMP + H+  (cytosol)
   Genes: pchi:PC41400_02555

14. 2-Acyl-sn-glycero-3-phosphocholine acylhydrolase (rxn15365_c), EC 3.1.1.5
   3-Lysolecithin + H2O ⇌ H+ + Glycerophosphocholine + Fatty acid  (cytosol)
   Genes: aym:YM304_37040

15. Glycerophosphodiester phosphodiesterase (Glycerophosphoethanolamine) (rxn29959_c), EC 3.1.4.2, 3.1.4.46
   Glycerophosphoethanolamine + H2O → Glycerol-3-phosphate + Aminoethanol + H+  (cytosol)
   Genes: bco:Bcell_0649

16. CTP:phosphatidate cytidyltransferase (rxn06043_c), EC 2.7.7.41
   CTP + 1,2-diacyl-sn-glycerol 3-phosphate ⇌ PPi + CDP-diacylglycerol  (cytosol)
   Genes: asoc:CB4_01879